# Cardiolipin Biosynthesis CL(a-13:0/17:0/19:0/20:0) (SMP0302269)

Organism: Mus musculus
Category: Metabolite Pathway / Metabolic

## Summary
Cardiolipin (CL) is an important component of the inner mitochondrial membrane where it constitutes about 20% of the total lipid composition. It is essential for the optimal function of numerous enzymes that are involved in mitochondrial energy metabolism (Wikipedia). Cardiolipin biosynthesis occurs mainly in the mitochondria, but there also exists an alternative synthesis route for CDP-diacylglycerol that takes place in the endoplasmic reticulum. This second route may supplement this pathway. All membrane-localized enzymes are coloured dark green in the image. First, dihydroxyacetone phosphate (or glycerone phosphate) from glycolysis is used by the cytosolic enzyme glycerol-3-phosphate dehydrogenase [NAD(+)] to synthesize sn-glycerol 3-phosphate. Second, the mitochondrial outer membrane enzyme glycerol-3-phosphate acyltransferase esterifies an acyl-group to the sn-1 position of sn-glycerol 3-phosphate to form 1-acyl-sn-glycerol 3-phosphate (lysophosphatidic acid or LPA). Third, the enzyme 1-acyl-sn-glycerol-3-phosphate acyltransferase converts LPA into phosphatidic acid (PA or 1,2-diacyl-sn-glycerol 3-phosphate) by esterifying an acyl-group to the sn-2 position of the glycerol backbone. PA is then transferred to the inner mitochondrial membrane to continue cardiolipin synthesis. Fourth, magnesium-dependent phosphatidate cytidylyltransferase catalyzes the conversion of PA into CDP-diacylglycerol. Fifth, CDP-diacylglycerol--glycerol-3-phosphate 3-phosphatidyltransferase synthesizes phosphatidylglycerophosphate (PGP). Sixth, phosphatidylglycerophosphatase and protein-tyrosine phosphatase dephosphorylates PGP to form phosphatidylglycerol (PG). Last, cardiolipin synthase catalyzes the synthesis of cardiolipin by transferring a phosphatidyl group from a second CDP-diacylglycerol to PG. It requires a divalent metal cation cofactor.

## References
PMID 3027100, PMID 3755721, PMID 3015943, PMID 1721057, PMID 16682971, PMID 16141072